A KEGG organism pathway
Organism: Novosphingobium sp. Gsoil 351 (Prokaryotes > Bacteria > Alphaproteobacteria > Novosphingobium)
Genes are placed on KEGG's reference pathway by orthology. The organism may not use every step.
Only part of this genome's gene assignments is listed here.

[Reactions]
- 3-Hydroxy-3-(4-methylpent-3-en-1-yl)glutaryl-CoA => 7-Methyl-3-oxo-6-octenoyl-CoA. 3-Hydroxy-3-(4-methylpent-3-en-1-yl)glutaryl-CoA <=> 7-Methyl-3-oxo-6-octenoyl-CoA + Acetate (R08090, EC 4.1.3.4). Catalysed by hydroxymethylglutaryl-CoA lyase: GKE62_16390.
- 7-Methyl-3-oxo-6-octenoyl-CoA => 5-Methylhex-4-enoyl-CoA. 7-Methyl-3-oxo-6-octenoyl-CoA + CoA <=> 5-Methylhex-4-enoyl-CoA + Acetyl-CoA (R08091, EC 2.3.1.16). Catalysed by acetyl-CoA acyltransferase: GKE62_09325, GKE62_13090.
- (2E)-5-Methylhexa-2,4-dienoyl-CoA => 3-Hydroxy-5-methylhex-4-enoyl-CoA. (2E)-5-Methylhexa-2,4-dienoyl-CoA + H2O <=> 3-Hydroxy-5-methylhex-4-enoyl-CoA (R08093, EC 4.2.1.17). Catalysed by enoyl-CoA hydratase: GKE62_07480.
- 5-Methyl-3-oxo-4-hexenoyl-CoA => 3-Methylcrotonyl-CoA. 5-Methyl-3-oxo-4-hexenoyl-CoA + CoA <=> 3-Methylcrotonyl-CoA + Acetyl-CoA (R08095, EC 2.3.1.16). Catalysed by acetyl-CoA acyltransferase: GKE62_09325, GKE62_13090.
- cis-2-Methyl-5-isopropylhexa-2,5-dienoyl-CoA => 3-Hydroxy-2,6-dimethyl-5-methylene-heptanoyl-CoA. cis-2-Methyl-5-isopropylhexa-2,5-dienoyl-CoA + H2O <=> 3-Hydroxy-2,6-dimethyl-5-methylene-heptanoyl-CoA (R06411, EC 4.2.1.17). Catalysed by enoyl-CoA hydratase: GKE62_07480.
- trans-2-Methyl-5-isopropylhexa-2,5-dienoyl-CoA => 3-Hydroxy-2,6-dimethyl-5-methylene-heptanoyl-CoA. trans-2-Methyl-5-isopropylhexa-2,5-dienoyl-CoA + H2O <=> 3-Hydroxy-2,6-dimethyl-5-methylene-heptanoyl-CoA (R06412, EC 4.2.1.17). Catalysed by enoyl-CoA hydratase: GKE62_07480.

Name of this pathway: Pinene, camphor and geraniol degradation - Novosphingobium sp. Gsoil 351
KEGG pathway nog00907
Class: Metabolism > Metabolism of terpenoids and polyketides
